One subsystem of EMBL GEMs Microvirga massiliensis JC119, a genome-scale metabolic model of Microvirga massiliensis JC119: 12 reactions and 19 genes.
The model file names no subsystems; reactions are grouped by the subsystem or pathway that their identifiers have in BiGG, VMH, KEGG or MetaCyc, so a group may be only a fragment of its pathway.

- Acetate + ATP ⇌ Acetyl phosphate + ADP in the cytosol. Acetate kinase (EC 2.7.2.15), encoded by WP_046865974.1 or WP_046868706.1.
- Acetyl-CoA + Phosphate ⇌ Acetyl phosphate + CoA in the cytosol. Phosphotransacetylase (EC 2.3.1.8), encoded by WP_046865973.1.
- Acetate + ATP + CoA → Acetyl-CoA + AMP + Diphosphate in the cytosol. Acetyl-CoA synthetase (EC 6.2.1.1), encoded by WP_046861511.1 or WP_046863795.1 or (WP_046861910.1 and WP_046863795.1).
- Acetate + Succinyl-CoA ⇌ Acetyl-CoA + Succinate in the cytosol. Succinyl-CoA:acetate CoA transferase (EC 2.8.3.18), encoded by WP_046863535.1.
- Acetol + H+ + NADPH → (S)-Propane-1,2-diol + NADP+ in the cytosol. Aldose reductase (acetol), no gene assigned.
- Reduced glutathione + D-Lactaldehyde + NAD+ ⇌ H+ + (R)-S-Lactoylglutathione + NADH in the cytosol. D-Lactaldehyde NAD+ oxidoreductase (glutathione-formylating), encoded by WP_046861899.1 or WP_046865681.1.
- D-Lactate + NAD+ ⇌ H+ + NADH + Pyruvate in the cytosol. D-lactate dehydrogenase (EC 1.1.1.28), encoded by WP_046865985.1.
- CoA + Pyruvate → Acetyl-CoA + Formate in the cytosol. Pyruvate formate lyase (EC 2.3.1.54), encoded by WP_082145607.1 or (WP_048708373.1 and WP_082145607.1).
- H+ + H2O + 1.5 O2 + Phosphate + Pyruvate → Acetyl phosphate + CO2 + 2 Hydrogen peroxide in the cytosol. Pyruvate Oxidase (2), encoded by WP_046868493.1.
- H+ + Oxaloacetate → CO2 + Pyruvate in the cytosol. Oxaloacetate decarboxylase (EC 4.1.1.3), encoded by WP_046862529.1.
- Acetaldehyde + H+ + NADH → Ethanol + NAD+ in the cytosol. Alcohol dehydrogenase  reverse rxn  acetaldehyde   ethanol (EC 1.1.1.71), encoded by WP_046865237.1 or WP_046866260.1 or WP_046866722.1.
- Ethanol + NAD+ ⇌ Acetaldehyde + H+ + NADH in the cytosol. Alcohol dehydrogenase (ethanol) (EC 1.1.1.71), encoded by WP_046864250.1 or WP_046865237.1 or WP_046865681.1 or WP_046866722.1 or WP_046867373.1.

Genes: WP_046865974.1, WP_046868706.1, WP_046861511.1, WP_046863795.1, WP_046861910.1, WP_046865237.1, WP_046866260.1, WP_046866722.1, WP_046864250.1, WP_046865681.1, WP_046867373.1, WP_046861899.1, WP_046865985.1, WP_046862529.1, WP_082145607.1, WP_048708373.1, WP_046868493.1, WP_046865973.1, WP_046863535.1

Subsystem: Pyruvate metabolism